Lactobacillus plantarum strain LZ95 (Tjmoutinho/Lactobacillus): Folate biosynthesis
Organism: Lactiplantibacillus plantarum
10 reactions and 8 genes.
The model file names no subsystems; reactions are grouped by the subsystem or pathway that their identifiers have in BiGG, VMH, KEGG or MetaCyc, so a group may be only a fragment of its pathway.

reaction | equation | compartment | EC | gene rule | PMID
2-amino-4-hydroxy-6-(D-erythro-1,2,3-trihydroxypropyl)-7,8-dihydropteridine glycolaldehyde-lyase | Dihydroneopterin <=> Glycolaldehyde + 6-hydroxymethyl dihydropterin | cytosol | 4.1.2.25 | 1590_._175_._peg_._482 | -
ATP:2-amino-4-hydroxy-6-hydroxymethyl-7,8-dihydropteridine 6'-pyrophosphotransferase | ATP + 6-hydroxymethyl dihydropterin <=> AMP + H+ + 2-Amino-4-hydroxy-6-hydroxymethyl-7-8-dihydropteridinediphosphate | cytosol | 2.7.6.3 | 1590_._175_._peg_._483 | -
2-amino-4-hydroxy-6-hydroxymethyl-7,8-dihydropteridine-diphosphate:4-aminobenzoate 2-amino-4-hydroxydihydropteridine-6-methenyltransferase | ABEE + 2-Amino-4-hydroxy-6-hydroxymethyl-7-8-dihydropteridinediphosphate => PPi + H+ + Dihydropteroate | cytosol | 2.5.1.15 | 1590_._175_._peg_._487 or 1590_._175_._peg_._1646 | -
2-amino-4-hydroxy-6-hydroxymethyl-7,8-dihydropteridine:4-aminobenzoate 2-amino-4-hydroxydihydropteridine-6-methenyltransferase | ABEE + 6-hydroxymethyl dihydropterin <=> H2O + Dihydropteroate | cytosol | 2.5.1.15 | 1590_._175_._peg_._487 or 1590_._175_._peg_._1646 | -
7,8-dihydropteroate:L-glutamate ligase (ADP-forming) | ATP + L-Glutamate + Dihydropteroate => ADP + Phosphate + H+ + Dihydrofolate | cytosol | 6.3.2.12, 6.3.2.17 | (1590_._175_._peg_._1386 or 1590_._175_._peg_._485) and (1590_._175_._peg_._1386 or 1590_._175_._peg_._485) | -
GTP 8,9-hydrolase | H2O + GTP => Formamidopyrimidine nucleoside triphosphate | cytosol | 3.5.4.16 | 1590_._175_._peg_._484 or 1590_._175_._peg_._2875 | -
formamidopyrimidine nucleoside triphosphate amidohydrolase | H2O + Formamidopyrimidine nucleoside triphosphate <=> Formate + H+ + 2,5-Diaminopyrimidine nucleoside triphosphate | cytosol | 3.5.4.16 | 1590_._175_._peg_._484 or 1590_._175_._peg_._2875 | -
2,5-Diaminopyrimidine nucleoside triphosphate mutase | 2,5-Diaminopyrimidine nucleoside triphosphate <=> 2,5-Diamino-6-(5'-triphosphoryl-3',4'-trihydroxy-2'-oxopentyl)- amino-4-oxopyrimidine | cytosol | 3.5.4.16 | 1590_._175_._peg_._484 or 1590_._175_._peg_._2875 | -
2-Amino-4-hydroxy-6-(erythro-1,2,3-trihydroxypropyl) dihydropteridine triphosphate hydrolase | 2,5-Diamino-6-(5'-triphosphoryl-3',4'-trihydroxy-2'-oxopentyl)- amino-4-oxopyrimidine => H2O + 7,8-Dihydroneopterin 3'-triphosphate | cytosol | 3.5.4.16 | 1590_._175_._peg_._484 or 1590_._175_._peg_._2875 | -
Tetrahydrofolate:L-glutamate gamma-ligase (ADP-forming) | ATP + L-Glutamate + Tetrahydrofolate => ADP + Phosphate + H+ + THF-L-glutamate | cytosol | 6.3.2.17 | (1590_._175_._peg_._1386 or 1590_._175_._peg_._485) and (1590_._175_._peg_._1386 or 1590_._175_._peg_._485) | -